L-citrulline biosynthesis in an organism or community that the file does not name
Subsystem of output_orthofinder_from_LF82 (PaulineGHG/aucomana), a genome-scale metabolic model of an organism or community that the file does not name. It holds 4 reactions and 14 genes.

1. CTP synthase (GLUTAMIN-RXN)
   L-glutamine + H2O → L-glutamate + ammonium  (cytosol)
   Genes: (ECIAI1_3360) or (ECIAI1_2095) or (ECIAI1_2093) or (ECIAI1_2888) or (ECIAI1_3361) or (ECIAI1_2559) or (ECIAI1_1536) or (ECIAI1_0488) or (ECIAI1_0033) or (ECIAI1_0651) or (ECIAI1_0034)

2. glutamate 5-kinase (GLUTKIN-RXN)
   L-glutamate + ATP → γ-L-glutamyl 5-phosphate + ADP  (cytosol)
   Genes: ECIAI1_0281

3. Gamma-glutamyl phosphate reductase (GLUTSEMIALDEHYDROG-RXN)
   γ-L-glutamyl 5-phosphate + NADPH + H+ → NADP+ + L-glutamate-5-semialdehyde + phosphate  (cytosol)
   Genes: ECIAI1_0282

4. Ornithine carbamoyltransferase chain I (EC213 3) (ORNCARBAMTRANSFER-RXN)
   L-ornithine + carbamoyl phosphate ⇌ H+ + L-citrulline + phosphate  (cytosol)
   Genes: ECIAI1_4485